One subsystem of Shewanella_baltica_S15_bc12_testmultiplegenomes (TheMEMOLab/SalmonMicrobialGenomeAtlas_SMGA), a genome-scale metabolic model of Shewanella baltica: 17 reactions and 21 genes.

reaction | equation | compartment | EC | gene rule | PMID
aconitase (half-reaction A, Citrate hydro-lyase) | Citrate <=> cis-Aconitate + H2O | cytosol | 4.2.1.3 | Shewanella_baltica_S15_bc12__testmultiplegenomes.RAST.CDS.432 | -
aconitase (half-reaction B, Isocitrate hydro-lyase) | cis-Aconitate + H2O <=> Isocitrate | cytosol | 4.2.1.3 | Shewanella_baltica_S15_bc12__testmultiplegenomes.RAST.CDS.432 | -
Isocitrate lyase | Isocitrate => glyoxylate + Succinate | cytosol | 4.1.3.1 | Shewanella_baltica_S15_bc12__testmultiplegenomes.RAST.CDS.3225 | -
succinate dehydrogenase | FAD + Succinate <=> FADH2 + Fumarate | cytosol | 1.3.5.1 | Shewanella_baltica_S15_bc12__testmultiplegenomes.RAST.CDS.2624 or Shewanella_baltica_S15_bc12__testmultiplegenomes.RAST.CDS.2625 | -
fumarate reductase | Fumarate + Menaquinol 8 => Menaquinone 8 + Succinate | cytosol | - | Shewanella_baltica_S15_bc12__testmultiplegenomes.RAST.CDS.2624 and Shewanella_baltica_S15_bc12__testmultiplegenomes.RAST.CDS.2625 | -
succinate dehydrogenase (irreversible) | Ubiquinone-8 + Succinate => Fumarate + Ubiquinol-8 | cytosol | - | (Shewanella_baltica_S15_bc12__testmultiplegenomes.RAST.CDS.3939 or Shewanella_baltica_S15_bc12__testmultiplegenomes.RAST.CDS.400 or Shewanella_baltica_S15_bc12__testmultiplegenomes.RAST.CDS.3938) or (Shewanella_baltica_S15_bc12__testmultiplegenomes.RAST.CDS.2624 and Shewanella_baltica_S15_bc12__testmultiplegenomes.RAST.CDS.2625) or Shewanella_baltica_S15_bc12__testmultiplegenomes.RAST.CDS.2622 or Shewanella_baltica_S15_bc12__testmultiplegenomes.RAST.CDS.2623 or (Shewanella_baltica_S15_bc12__testmultiplegenomes.RAST.CDS.401 or Shewanella_baltica_S15_bc12__testmultiplegenomes.RAST.CDS.3940) | -
fumarate reductase | 2-Demethylmenaquinol 8 + Fumarate => 2-Demethylmenaquinone 8 + Succinate | cytosol | 1.3.99.1 | Shewanella_baltica_S15_bc12__testmultiplegenomes.RAST.CDS.2624 and Shewanella_baltica_S15_bc12__testmultiplegenomes.RAST.CDS.2625 | -
succinyl-CoA synthetase (ADP-forming) | ATP + CoA + Succinate <=> ADP + phosphate + Succinyl-CoA | cytosol | 6.2.1.5 | Shewanella_baltica_S15_bc12__testmultiplegenomes.RAST.CDS.2618 and Shewanella_baltica_S15_bc12__testmultiplegenomes.RAST.CDS.2619 | -
succinyl-CoA:enzyme N6-(dihydrolipoyl)lysine S-succinyltransferase, irreversible | dihydrolipoamide + Succinyl-CoA => S-Succinyldihydrolipoamide + CoA | cytosol | - | Shewanella_baltica_S15_bc12__testmultiplegenomes.RAST.CDS.2620 | -
3-Carboxy-1-hydroxypropyl-ThPP:lipoamide | 3-Carboxy-1-hydroxypropyl-ThPP + lipoamide <=> S-Succinyldihydrolipoamide + Thiamine diphosphate | cytosol | - | Shewanella_baltica_S15_bc12__testmultiplegenomes.RAST.CDS.2621 | -
2-oxoglutarate dehydrogenase | 2-Oxoglutarate + H+ + Thiamine diphosphate => 3-Carboxy-1-hydroxypropyl-ThPP + CO2 | cytosol | - | Shewanella_baltica_S15_bc12__testmultiplegenomes.RAST.CDS.2621 | -
Fumarase | Fumarate + H2O <=> L-malate | cytosol | 4.2.1.2 | Shewanella_baltica_S15_bc12__testmultiplegenomes.RAST.CDS.4100 or Shewanella_baltica_S15_bc12__testmultiplegenomes.RAST.CDS.2028 | -
Malate Dehydrogenase | L-malate + NAD+ <=> H+ + NADH + Oxaloacetate | cytosol | 1.1.1.299, 1.1.1.37 | Shewanella_baltica_S15_bc12__testmultiplegenomes.RAST.CDS.681 | -
Oxaloacetate synthase, reversible | Citrate + CoA + H+ <=> Acetyl-CoA + H2O + Oxaloacetate | cytosol | - | Shewanella_baltica_S15_bc12__testmultiplegenomes.RAST.CDS.2626 | -
phosphoenolpyruvate carboxykinase | ATP + Oxaloacetate => ADP + CO2 + Phosphoenolpyruvate | cytosol | 4.1.1.49 | Shewanella_baltica_S15_bc12__testmultiplegenomes.RAST.CDS.154 | -
malic enzyme (NAD) | L-malate + NAD+ => CO2 + NADH + Pyruvate | cytosol | 1.1.1.38, 1.1.1.39 | Shewanella_baltica_S15_bc12__testmultiplegenomes.RAST.CDS.737 | -
succinate dehyrdogenase | FADH2 + Ubiquinone-8 <=> FAD + Ubiquinol-8 | cytosol | - | Shewanella_baltica_S15_bc12__testmultiplegenomes.RAST.CDS.2625 or Shewanella_baltica_S15_bc12__testmultiplegenomes.RAST.CDS.2624 | -

Genes: Shewanella_baltica_S15_bc12__testmultiplegenomes.RAST.CDS.2621, Shewanella_baltica_S15_bc12__testmultiplegenomes.RAST.CDS.432, Shewanella_baltica_S15_bc12__testmultiplegenomes.RAST.CDS.2624, Shewanella_baltica_S15_bc12__testmultiplegenomes.RAST.CDS.2625, Shewanella_baltica_S15_bc12__testmultiplegenomes.RAST.CDS.4100, Shewanella_baltica_S15_bc12__testmultiplegenomes.RAST.CDS.2028, Shewanella_baltica_S15_bc12__testmultiplegenomes.RAST.CDS.3225, Shewanella_baltica_S15_bc12__testmultiplegenomes.RAST.CDS.681, Shewanella_baltica_S15_bc12__testmultiplegenomes.RAST.CDS.737, Shewanella_baltica_S15_bc12__testmultiplegenomes.RAST.CDS.2626, Shewanella_baltica_S15_bc12__testmultiplegenomes.RAST.CDS.154, Shewanella_baltica_S15_bc12__testmultiplegenomes.RAST.CDS.3939, Shewanella_baltica_S15_bc12__testmultiplegenomes.RAST.CDS.400, Shewanella_baltica_S15_bc12__testmultiplegenomes.RAST.CDS.3938, Shewanella_baltica_S15_bc12__testmultiplegenomes.RAST.CDS.2622, Shewanella_baltica_S15_bc12__testmultiplegenomes.RAST.CDS.2623, Shewanella_baltica_S15_bc12__testmultiplegenomes.RAST.CDS.401, Shewanella_baltica_S15_bc12__testmultiplegenomes.RAST.CDS.3940, Shewanella_baltica_S15_bc12__testmultiplegenomes.RAST.CDS.2618, Shewanella_baltica_S15_bc12__testmultiplegenomes.RAST.CDS.2619, Shewanella_baltica_S15_bc12__testmultiplegenomes.RAST.CDS.2620

Subsystem: Citric acid cycle